One subsystem of EMBL GEMs Bifidobacterium animalis subsp lactis DSM 10140, a genome-scale metabolic model of Bifidobacterium animalis subsp lactis DSM 10140: 4 reactions and 2 genes.
The model file names no subsystems; reactions are grouped by the subsystem or pathway that their identifiers have in BiGG, VMH, KEGG or MetaCyc, so a group may be only a fragment of its pathway.

- H2O + Xylan (4 backbone units, 1 glcur side chain) <=> D-Glucuronate + Xylotetraose in the cytosol. Alpha-glucuronidase, de-branching xylan, no gene assigned.
- 3 H2O + Xylotetraose <=> 4 D-Xylose in the cytosol. Exo-xylosidase, encoded by WP_004219079.1 or WP_004219281.1.
- 2 H2O + Xylotriose <=> 3 D-Xylose in the cytosol. Exo-xylosidase, encoded by WP_004219079.1 or WP_004219281.1.
- H2O + Xylobiose <=> 2 D-Xylose in the cytosol. Exo-xylosidase, encoded by WP_004219079.1 or WP_004219281.1.

Genes: WP_004219079.1, WP_004219281.1

Subsystem: Xylan Metabolism